AGORA2 Staphylococcus epidermidis VCU117: Vitamin B2 metabolism
Organism: Staphylococcus epidermidis VCU117
12 reactions and 14 genes.

1. 3,4-Dihydroxy-2-butanone-4-phosphate synthase (DB4PS), EC 4.1.99.12
   D-ribulose 5-phosphate(2-) -> 3,4-dihydroxy-2-butanone 4-phosphate + Formate + H+  (cytosol)
   Genes: 904335.3.835_6.peg

2. riboflavin synthase (RBFSa), EC 2.5.1.9
   4-(1-D-Ribitylamino)-5-aminouracil + 3,4-dihydroxy-2-butanone 4-phosphate -> 6,7-Dimethyl-8-(1-D-ribityl)lumazine + 2 H2O + phosphate  (cytosol)
   Genes: 904335.3.834_8.peg

3. riboflavin synthase (RBFSb), EC 2.5.1.9
   2 6,7-Dimethyl-8-(1-D-ribityl)lumazine -> 4-(1-D-Ribitylamino)-5-aminouracil + Riboflavin  (cytosol)
   Genes: 904335.3.836_10.peg

4. Riboflavin Kinase (RBFK), EC 2.7.1.26
   ATP + Riboflavin -> ADP + FMN + H+  (cytosol)
   Genes: 904335.3.998_19_17.peg

5. FMN Adenylyltransferase (FMNAT), EC 2.7.7.2
   ATP + FMN + H+ -> FAD + Diphosphate  (cytosol)
   Genes: 904335.3.998_19_17.peg

6. diaminohydroxyphosphoribosylaminopryrimidine deaminase (25drapp) (DHPPDA2), EC 3.5.4.26
   2,5-Diamino-6-(ribosylamino)-4-(3H)-pyrimidinone 5-phosphate + H2O + H+ -> 5-Amino-6-(5-phosphoribosylamino)uracil + Ammonium  (cytosol)
   Genes: 904335.3.837_2_5.peg

7. 5-amino-6-(5-phosphoribosylamino)uracil reductase (APRAUR), EC 1.1.1.193
   5-Amino-6-(5-phosphoribosylamino)uracil + H+ + NADPH -> 5-Amino-6-(5-phosphoribitylamino)uracil + NADP+  (cytosol)
   Genes: 904335.3.837_2_5.peg

8. pyrimidine phosphatase (PMDPHT), EC 3.1.3.-
   5-Amino-6-(5-phosphoribitylamino)uracil + H2O -> 4-(1-D-Ribitylamino)-5-aminouracil + phosphate  (cytosol)
   Genes: 904335.3.1924.peg

9. Ferroxidase (FERO), EC 1.16.3.1
   4 Fe2+ + 4 H+ + O2 -> 4 Fe3+ + 2 H2O  (cytosol)
   Genes: SEVCU117_RS01595

10. GTP cyclohydrolase II (GTPCII), EC 3.5.4.25
   GTP + 3 H2O -> 2,5-Diamino-6-hydroxy-4-(5-phosphoribosylamino)-pyrimidine + Formate + 2 H+ + Diphosphate  (cytosol)
   Genes: 904335.3.835_6.peg

11. diaminohydroxyphosphoribosylaminopyrimidine deaminase (DHPPDA), EC 3.5.4.26
   2,5-Diamino-6-hydroxy-4-(5-phosphoribosylamino)-pyrimidine + H2O + H+ -> 5-Amino-6-(5-phosphoribosylamino)uracil + Ammonium  (cytosol)
   Genes: SEVCU117_RS07045 and SEVCU117_RS07045

12. GTP diphosphokinase (GTPDPK), EC 2.7.6.5
   ATP + GTP -> AMP + Guanosine 3-diphosphate 5-triphosphate + H+  (cytosol)
   Genes: SEVCU117_RS08140 or (EQW00_RS02425 [WP_002438184.1] or EQW00_RS06100 [WP_001832683.1] or SEVCU117_RS05030 or SEVCU117_RS09835 or WP_002457168.1)

Genes: 904335.3.837_2_5.peg, 904335.3.835_6.peg, SEVCU117_RS07045, SEVCU117_RS01595, 904335.3.998_19_17.peg, SEVCU117_RS08140, EQW00_RS02425, EQW00_RS06100, SEVCU117_RS05030, SEVCU117_RS09835, WP_002457168.1, 904335.3.1924.peg, 904335.3.834_8.peg, 904335.3.836_10.peg